Ascorbate and aldarate metabolism in Desulfitobacterium hafniense (strain DCB-2 / DSM 10664)
Subsystem of Path2Models BMID000000141034, a genome-scale metabolic model of Desulfitobacterium hafniense (strain DCB-2 / DSM 10664). It holds 3 reactions and 5 genes.
The model assigns no subsystems; reactions are grouped by the KEGG pathway of their KEGG reaction, so a group may be only a fragment of its pathway. Arrows are two-way because the pipeline did not curate directions.

1. 2,5-dioxopentanoate:NADP+ 5-oxidoreductase, EC 1.2.1.-, 1.2.1.26, 1.2.1.3
   H2O + NADP(+) + 2,5-dioxopentanoate <=> 2 H(+) + 2-oxoglutarate + NADPH  (intracellular)
   Genes: Dhaf_2181

2. UDP-glucose:NAD+ 6-oxidoreductase, EC 1.1.1.22
   H2O + UDP-D-glucose(2-) + 2 NAD(+) <=> 3 H(+) + 2 NADH(2-) + UDP-alpha-D-glucuronate(3-)  (intracellular)
   Genes: Dhaf_3605 or MetaCyc_GCV8_917_MONOMER or MetaCyc_GCV8_3679_MONOMER or MetaCyc_GCV8_4589_MONOMER

3. D-Glucuronolactone:NAD+ oxidoreductase, EC 1.2.1.3
   3 H(+) + NADH(2-) + D-glucarate <=> D-glucurono-6,3-lactone + 2 H2O + NAD(+)  (intracellular)
   Genes: Dhaf_2181